AGORA2 Helicobacter pylori Hp P 11: Glycolysis/gluconeogenesis
Organism: Helicobacter pylori Hp P 11
20 reactions and 19 genes.
Reactions are grouped by the subsystem they have in other AGORA2 strains.

reaction | equation | compartment | EC | gene rule | PMID
alcohol dehydrogenase (ethanol) | Ethanol + Nicotinamide adenine dinucleotide <=> Acetaldehyde + proton + Nicotinamide adenine dinucleotide - reduced | cytoplasm | 1.1.1.1, 1.1.1.71 | AYS06_RS07190 or AYS06_RS02880 or AYS06_RS07190 or AYS06_RS02880 | -
Enolase | D-Glycerate 2-phosphate <=> Water + Phosphoenolpyruvate | cytoplasm | 4.2.1.11 | 992078.3.186_3.peg | -
Fructose-Bisphosphate Aldolase | D-Fructose 1,6-bisphosphate <=> Dihydroxyacetone phosphate + Glyceraldehyde 3-phosphate | cytoplasm | 4.1.2.13 | 992078.3.206_5.peg | -
Triose-Phosphate Isomerase | Dihydroxyacetone phosphate <=> Glyceraldehyde 3-phosphate | cytoplasm | 5.3.1.1 | 992078.3.222_45.peg | -
Glyceraldehyde-3-Phosphate Dehydrogenase | Glyceraldehyde 3-phosphate + Nicotinamide adenine dinucleotide + hydrogenphosphate <=> 3-Phospho-D-glyceroyl phosphate + proton + Nicotinamide adenine dinucleotide - reduced | cytoplasm | 1.2.1.12, 1.2.1.59 | 992078.3.1230_11.peg or 992078.3.1478_11.peg | -
Diphosphoglyceromutase | 3-Phospho-D-glyceroyl phosphate <=> 2,3-bisphosphonato-D-glycerate(5-) + proton | cytoplasm | 5.4.2.4 | AYS06_RS07560 | -
Phosphoglycerate Kinase | 3-Phospho-D-glycerate + ATP <=> 3-Phospho-D-glyceroyl phosphate + ADP | cytoplasm | 2.7.2.3 | 992078.3.1477_30.peg | -
Fructose-Bisphosphatase | D-Fructose 1,6-bisphosphate + Water => D-Fructose 6-phosphate + hydrogenphosphate | cytoplasm | 3.1.3.11 | 992078.3.1505_8.peg | -
beta-D-Glucose 6-phosphate ketol-isomerase | beta-D-glucose 6-phosphate <=> D-Fructose 6-phosphate | cytoplasm | 5.3.1.9 | AYS06_RS03220 or WP_000957623.1 | -
Glucose-6-Phosphate Isomerase | D-Glucose 6-phosphate <=> D-Fructose 6-phosphate | cytoplasm | 5.3.1.9 | 992078.3.664_27.peg | -
Hexokinase (D-Glucose:ATP) | ATP + D-glucose => ADP + D-Glucose 6-phosphate + proton | cytoplasm | 2.7.1.1, 2.7.1.2 | WP_001126900.1 or AYS06_RS02875 | -
alpha-D-Glucose 6-phosphate ketol-isomerase | D-Glucose 6-phosphate <=> beta-D-glucose 6-phosphate | cytoplasm | 5.3.1.9 | AYS06_RS03220 or WP_000957623.1 | -
Phosphoglucomutase | D-Glucose 1-phosphate <=> D-Glucose 6-phosphate | cytoplasm | 5.4.2.2, 5.4.2.5, 5.4.2.8 | AYS06_RS07560 | -
ATPD-glucose 6-phosphotransferase | ATP + beta D-glucose => ADP + beta-D-glucose 6-phosphate + proton | cytoplasm | 2.7.1.1 | WP_001126900.1 or AYS06_RS02875 | -
Phosphofructokinase | ATP + D-Tagatose 6-phosphate => ADP + proton + D-Tagatose 1,6-biphosphate | cytoplasm | 2.7.1.11 | WP_000150057.1 | -
Phosphoglycerate Mutase | D-Glycerate 2-phosphate <=> 3-Phospho-D-glycerate | cytoplasm | 5.4.2.1, 5.4.2.11, 5.4.2.12 | 992078.3.1285_34.peg | -
phosphoenolpyruvate synthase | ATP + Water + Pyruvate => AMP + 2 proton + Phosphoenolpyruvate + hydrogenphosphate | cytoplasm | 2.7.9.2 | WP_001269164.1 or AYS06_RS00740 | -
pyruvate dehydrogenase (lipoamide) | proton + lipoamide + Pyruvate => S-Acetyldihydrolipoamide + Carbon dioxide | cytoplasm | 1.2.4.1 | - | -
pyruvate dehydrogenase (dihydrolipoamide) reversible | S-Acetyldihydrolipoamide + Coenzyme A <=> Acetyl-CoA + dihydrolipoamide | cytoplasm | 2.3.1.12 | - | -
pyruvate dehydrogenase (dihydrolipoamide dehydrogenase) | dihydrolipoamide + Nicotinamide adenine dinucleotide => proton + lipoamide + Nicotinamide adenine dinucleotide - reduced | cytoplasm | 1.8.1.4 | - | -

Genes: AYS06_RS07190, AYS06_RS02880, AYS06_RS07560, 992078.3.186_3.peg, 992078.3.206_5.peg, 992078.3.1505_8.peg, AYS06_RS03220, WP_000957623.1, 992078.3.1230_11.peg, 992078.3.1478_11.peg, WP_001126900.1, AYS06_RS02875, WP_000150057.1, 992078.3.664_27.peg, 992078.3.1477_30.peg, 992078.3.1285_34.peg, WP_001269164.1, AYS06_RS00740, 992078.3.222_45.peg